Pseudomonas_aeruginosa_W91453_SEED_model (liaochen1988/Source_code_for_Pseudomonas_Metabolomics_Paper): One carbon pool by folate
Organism: Pseudomonas aeruginosa
10 reactions and 7 genes.
The model file names no subsystems; reactions are grouped by the subsystem or pathway that their identifiers have in BiGG, VMH, KEGG or MetaCyc, so a group may be only a fragment of its pathway.

1. 5-methyltetrahydrofolate:NADP+ oxidoreductase, EC 1.5.1.20
   NADP + 5-Methyltetrahydrofolate <=> NADPH + H+ + 5-10-Methylenetetrahydrofolate  (cytosol_0)
   Genes: fig|287.6639.peg.466

2. 5,10-methylenetetrahydrofolate:NADP+ oxidoreductase, EC 1.5.1.5
   NADP + 5-10-Methylenetetrahydrofolate <=> NADPH + 5-10-Methenyltetrahydrofolate  (cytosol_0)
   Genes: fig|287.6639.peg.3896 and fig|287.6639.peg.3896

3. 5,10-Methenyltetrahydrofolate 5-hydrolase(decyclizing), EC 3.5.4.9
   H2O + 5-10-Methenyltetrahydrofolate <=> H+ + 10-Formyltetrahydrofolate  (cytosol_0)
   Genes: fig|287.6639.peg.3896 and fig|287.6639.peg.3896

4. rxn03005, EC 2.1.2.2
   2 H+ + Tetrahydrofolate + N-Formyl-GAR <=> H2O + 5-10-Methenyltetrahydrofolate + GAR  (cytosol_0)
   Genes: fig|287.6639.peg.4782

5. S Aminomethyldihydrolipoylprotein 6S tetrahydrofolate aminomethyltransferase ammonia forming, EC 2.1.2.10
   H2O + 5-10-Methenyltetrahydrofolate <=> H+ + 5-Formyltetrahydrofolate  (cytosol_0)
   Genes: fig|287.6639.peg.4782

6. 5-Formyltetrahydrofolate:L-glutamate N-formiminotransferase, EC 2.1.2.5
   L-Glutamate + 5-Formyltetrahydrofolate <=> H+ + Tetrahydrofolate + N-Formyl-L-glutamate  (cytosol_0)
   Genes: fig|287.6639.peg.18

7. 5,6,7,8-Tetrahydrofolate:NADP+ oxidoreductase, EC 1.5.1.3
   NADP + Tetrahydrofolate <=> NADPH + H+ + Dihydrofolate  (cytosol_0)
   Genes: fig|287.6639.peg.1662 or fig|287.6639.peg.383

8. Dihydrofolate:NADP+ oxidoreductase, EC 1.5.1.3
   NADP + Dihydrofolate <=> NADPH + H+ + Folate  (cytosol_0)
   Genes: fig|287.6639.peg.1662 or fig|287.6639.peg.383

9. 5-Formyltetrahydrofolate cyclo-ligase (ADP-forming), EC 6.3.3.2
   ATP + 5-Formyltetrahydrofolate => ADP + Phosphate + 5-10-Methenyltetrahydrofolate  (cytosol_0)
   Genes: fig|287.6639.peg.6433

10. 5-methyltetrahydrofolate:NAD+ oxidoreductase, EC 1.5.1.20
   NAD + 5-Methyltetrahydrofolate <=> NADH + H+ + 5-10-Methylenetetrahydrofolate  (cytosol_0)
   Genes: fig|287.6639.peg.466